Cardiolipin Biosynthesis CL(13:0/a-15:0/25:0/25:0) (SMP0196570)

Organism: Homo sapiens
Category: Metabolite Pathway / Metabolic

Summary:
Cardiolipin (CL) is an important component of the inner mitochondrial membrane where it constitutes about 20% of the total lipid composition. It is essential for the optimal function of numerous enzymes that are involved in mitochondrial energy metabolism (Wikipedia). Cardiolipin biosynthesis occurs mainly in the mitochondria, but there also exists an alternative synthesis route for CDP-diacylglycerol that takes place in the endoplasmic reticulum. This second route may supplement this pathway. All membrane-localized enzymes are coloured dark green in the image. First, dihydroxyacetone phosphate (or glycerone phosphate) from glycolysis is used by the cytosolic enzyme glycerol-3-phosphate dehydrogenase [NAD(+)] to synthesize sn-glycerol 3-phosphate. Second, the mitochondrial outer membrane enzyme glycerol-3-phosphate acyltransferase esterifies an acyl-group to the sn-1 position of sn-glycerol 3-phosphate to form 1-acyl-sn-glycerol 3-phosphate (lysophosphatidic acid or LPA). Third, the enzyme 1-acyl-sn-glycerol-3-phosphate acyltransferase converts LPA into phosphatidic acid (PA or 1,2-diacyl-sn-glycerol 3-phosphate) by esterifying an acyl-group to the sn-2 position of the glycerol backbone. PA is then transferred to the inner mitochondrial membrane to continue cardiolipin synthesis. Fourth, magnesium-dependent phosphatidate cytidylyltransferase catalyzes the conversion of PA into CDP-diacylglycerol. Fifth, CDP-diacylglycerol--glycerol-3-phosphate 3-phosphatidyltransferase synthesizes phosphatidylglycerophosphate (PGP). Sixth, phosphatidylglycerophosphatase and protein-tyrosine phosphatase dephosphorylates PGP to form phosphatidylglycerol (PG). Last, cardiolipin synthase catalyzes the synthesis of cardiolipin by transferring a phosphatidyl group from a second CDP-diacylglycerol to PG. It requires a divalent metal cation cofactor.

Reactions among these elements:
1. Dihydroxyacetone phosphate + NADH => Glycerol 3-phosphate + NAD; catalysed by Glycerol-3-phosphate dehydrogenase [NAD(+)], cytoplasmic (GPD1)

Proteins:
Glycerol-3-phosphate dehydrogenase [NAD(+)], cytoplasmic (GPD1, P21695); 1-Acyl-sn-glycerol-3-phosphate acyltransferase epsilon (AGPAT5, Q9NUQ2); Phosphatidate cytidylyltransferase 2 (CDS2, O95674); CDP-diacylglycerol--glycerol-3-phosphate 3-phosphatidyltransferase, mitochondrial (PGS1, Q32NB8); Phosphatidylglycerophosphatase and protein-tyrosine phosphatase 1 (PTPMT1, Q8WUK0); Cardiolipin synthase (CRLS1, Q9UJA2); Glycerol-3-phosphate acyltransferase

Genes in the diagram:
GPAM

Metabolites:
Anteisopentadecanoyl-CoA; CDP-DG(25:0/25:0); Coenzyme A; Cytidine monophosphate; Cytidine triphosphate; Dihydroxyacetone phosphate; Glycerol 3-phosphate; Hydrogen Ion; NAD; NADH; PG(16:0/16:0); Phosphate; Pyrophosphate; Tridecanoyl-CoA; Water

References:
PMID 16678169, PMID 21173190, PMID 22409430, PMID 18238778, PMID 16460752, PMID 24549054, PMID 7772607, PMID 14702039, PMID 17974005